One subsystem of EMBL GEMs Thiobacillus denitrificans DSM 12475, a genome-scale metabolic model of Thiobacillus denitrificans DSM 12475: 11 reactions and 10 genes.
The model file names no subsystems; reactions are grouped by the subsystem or pathway that their identifiers have in BiGG, VMH, KEGG or MetaCyc, so a group may be only a fragment of its pathway.

reaction | equation | compartment | EC | gene rule | PMID
Homoserine O-succinyltransferase | L-Homoserine + Succinyl-CoA => CoA + O-Succinyl-L-homoserine | cytosol | 2.3.1.46 | WP_018076941.1 | -
O succinylhomoserine lyase  H2S | Hydrogen sulfide + O-Succinyl-L-homoserine => L-Homocysteine + Succinate | cytosol | 2.5.1.-, 2.5.1.48 | - | -
Adenosylhomocysteinase | S-Adenosyl-L-homocysteine + H2O <=> Adenosine + L-Homocysteine | cytosol | 3.3.1.1 | WP_018078465.1 | -
Methionine synthase | 5-Methyltetrahydrofolate + L-Homocysteine => H+ + L-Methionine + 5,6,7,8-Tetrahydrofolate | cytosol | 2.1.1.13 | WP_018078067.1 or WP_026177297.1 | -
Methionine adenosyltransferase | ATP + H2O + L-Methionine => S-Adenosyl-L-methionine + Phosphate + Diphosphate | cytosol | 2.5.1.6 | WP_018078297.1 or WP_018078464.1 | -
Cytosine 5 methyltransferase | S-Adenosyl-L-methionine + Cytosine <=> S-Adenosyl-L-homocysteine + H+ + 5-Methylcytosine | cytosol | 2.1.1.37 | - | -
Methionine oxidation (spontaneous) | Hydrogen peroxide + L-Methionine => H2O + L-Methionine Sulfoxide | cytosol | - | none (spontaneous) | -
L-methionine-S-oxide reductase | L-Methionine Sulfoxide + Reduced thioredoxin => H2O + L-Methionine + Oxidized thioredoxin | cytosol | 1.8.4.14 | WP_018077501.1 or (WP_018076670.1 and WP_018077501.1) or (WP_018077501.1 and WP_018078157.1) | -
Methionine oxidation 2 (spontaneous) | Hydrogen peroxide + L-Methionine => H2O + L-methionine-R-sulfoxide | cytosol | - | none (spontaneous) | -
L-methionine-R-sulfoxide reductase | L-methionine-R-sulfoxide + Reduced thioredoxin => H2O + L-Methionine + Oxidized thioredoxin | cytosol | 1.8.4.14 | WP_018077403.1 or WP_018077501.1 or (WP_018076670.1 and WP_018077403.1) or (WP_018077403.1 and WP_018078157.1) | -
METS | 5-Methyltetrahydrofolate + L-Homocysteine => L-Methionine + 5,6,7,8-Tetrahydrofolate | cytosol | 2.1.1.13 | WP_018078067.1 or WP_026177297.1 | -

Subsystem: Methionine Metabolism